One subsystem of AGORA2 Anaerostipes caccae DSM 14662, a genome-scale metabolic model of Anaerostipes caccae DSM 14662, version 2.01: 30 reactions and 22 genes.

1. Cobinamide adenyltransferase, EC 2.5.1.17
   ATP + Cobinamide + H+ ⇌ Adenosyl cobinamide + triphosphate(5-)  (cytosol)
   Genes: 411490.6.peg.162

2. Adenosyl cobinamide kinase, EC 2.7.1.156
   Adenosyl cobinamide + ATP → Adenosyl cobinamide phosphate + ADP + H+  (cytosol)
   Genes: 411490.6.peg.1560

3. Adenosyl cobinamide phosphate guanyltransferase, EC 2.7.1.156
   Adenosyl cobinamide phosphate + GTP + H+ → Adenosine-GDP-cobinamide + Diphosphate  (cytosol)
   Genes: 411490.6.1560_35.peg

4. Adenosylcobalamin 5-phosphate synthase, EC 3.1.3.73
   Adenosine-GDP-cobinamide + N1-(alpha-D-ribosyl)-5,6-dimethylbenzimidazole → Adenosylcobalamin + GMP + H+  (cytosol)
   Genes: 411490.6.1558_37.peg

5. cob(I)alamin adenosyltransferase, EC 2.5.1.17
   ATP + Cob(I)alamin + H+ ⇌ Adenosylcobalamin + triphosphate(5-)  (cytosol)
   Genes: 411490.6.peg.162

6. Adenosyl cobinamide kinase (GTP), EC 2.7.1.156
   Adenosyl cobinamide + GTP → Adenosyl cobinamide phosphate + GDP + H+  (cytosol)
   Genes: 411490.6.peg.1560

7. precorrin-3B C17-methyltransferase, EC 2.1.1.131
   S-Adenosyl-L-methionine + cobalt-precorrin 3 → S-Adenosyl-L-homocysteine + cobalt-precorrin 4  (cytosol)
   Genes: 411490.6.1565_9.peg

8. precorrin-5 C1-methyltransferase, EC 2.1.1.-
   S-Adenosyl-L-methionine + cobalt-precorrin 5 + H2O → Acetaldehyde + S-Adenosyl-L-homocysteine + cobalt-precorrin 6 + H+  (cytosol)
   Genes: 411490.6.peg.1568

9. precorrin-6A reductase, EC 1.3.1.54
   cobalt-precorrin 6 + H+ + NADPH → cobalt-dihydro-precorrin 6 + NADP+  (cytosol)
   Genes: 411490.6.1563_15_21_17.peg

10. precorrin-6Y C5,15-methyltransferase (decarboxylating), EC 2.1.1.132
   2 S-Adenosyl-L-methionine + cobalt-dihydro-precorrin 6 → 2 S-Adenosyl-L-homocysteine + CO2 + cobalt-precorrin 8 + H+  (cytosol)
   Genes: 411490.6.1563_15_21_17.peg

11. precorrin-8X methylmutase, EC 5.4.1.2
   cobalt-precorrin 8 ⇌ Cobyrinate  (cytosol)
   Genes: 411490.6.1552.peg

12. Cob(II)yrinate a,c-diamide synthase (glutamine-hydrolysing), EC 6.3.1.-
   2 ATP + Cobyrinate + 2 L-glutamine + H2O → 2 ADP + Cob(II)yrinate a,c diamide + 2 L-glutamate + H+ + Diphosphate  (cytosol)
   Genes: 411490.6.1562_27.peg

13. cob(II)yrinic acid a,c-diamide reductase, EC 1.16.8.1
   2 Cob(II)yrinate a,c diamide + NADH → 2 Cob(I)yrinate a,c diamide + H+ + NAD+  (cytosol)
   Genes: 411490.6.peg.1562

14. cob(I)yrinic acid a,c-diamide adenosyltransferase, EC 2.5.1.17
   ATP + Cob(I)yrinate a,c diamide + H+ → Adenosyl cobyrinate diamide + triphosphate(5-)  (cytosol)
   Genes: 411490.6.162_31.peg

15. adenosylcobyric acid synthase (glutamine-hydrolysing), EC 6.3.5.10
   Adenosyl cobyrinate diamide + 4 ATP + 4 L-glutamine + 4 H2O → adenosyl-cobyric acid + 4 ADP + 4 L-glutamate + 4 H+ + 4 phosphate  (cytosol)
   Genes: 411490.6.1553.peg

16. adenosylcobinamide-phosphate synthase, EC 6.3.1.10
   adenosyl-cobyric acid + 1-Aminopropan-2-ol + ATP → Adenosyl cobinamide + ADP + H+ + phosphate  (cytosol)
   Genes: 411490.6.1560_35.peg

17. adenosylcobinamide-phosphate synthase, EC 6.3.1.10
   adenosyl-cobyric acid + D-1-Aminopropan-2-ol O-phosphate + ATP → Adenosyl cobinamide phosphate + ADP + H+ + phosphate  (cytosol)
   Genes: 411490.6.1555.peg

18. Precorrin-5 C1-methyltransferase, step 2
   S-Adenosyl-L-methionine + Cobalt-precorrin-5b → S-Adenosyl-L-homocysteine + cobalt-precorrin 6  (cytosol)
   Genes: 411490.6.1568_13.peg

19. precorrin-3B C17-methyltransferase, EC 2.1.1.131
   S-Adenosyl-L-methionine + Precorrin 3B → S-Adenosyl-L-homocysteine + 3 H+ + Precorrin 4  (cytosol)
   Genes: 411490.6.1565_9.peg

20. precorrin-4 C11-methyltransferase, EC 2.1.1.133
   S-Adenosyl-L-methionine + Precorrin 4 → S-Adenosyl-L-homocysteine + H+ + Precorrin 5  (cytosol)
   Genes: 411490.6.1566.peg

21. precorrin-6A reductase, EC 1.3.1.54
   H+ + NADPH + Precorrin 6A → NADP+ + Precorrin 6B  (cytosol)
   Genes: 411490.6.1563_15_21_17.peg

22. precorrin-6Y C5,15-methyltransferase (decarboxylating), EC 2.1.1.132
   2 S-Adenosyl-L-methionine + Precorrin 6B → 2 S-Adenosyl-L-homocysteine + CO2 + 2 H+ + Precorrin 8  (cytosol)
   Genes: 411490.6.1563_15_21_17.peg

23. precorrin-8X methylmutase, EC 5.4.1.2
   H+ + Precorrin 8 → Hydrogenobyrinate  (cytosol)
   Genes: 411490.6.1552.peg

24. Hydrogenobyrinate  <=> Hydrogenobyrinate a,c diamide, EC 6.3.5.9, 6.3.5.11
   2 ATP + 2 L-glutamine + H2O + Hydrogenobyrinate → 2 ADP + 2 L-glutamate + H+ + Hydrogenobyrinate a,c diamide + Diphosphate  (cytosol)
   Genes: 411490.6.1562_27.peg

25. threonine-phosphate decarboxylase, EC 4.1.1.81
   H+ + L-Threonine O-3-phosphate → D-1-Aminopropan-2-ol O-phosphate + CO2  (cytosol)
   Genes: 411490.6.1554.peg

26. uroporphyrinogen methyltransferase, EC 2.1.1.107
   2 S-Adenosyl-L-methionine + Uroporphyrinogen III → 2 S-Adenosyl-L-homocysteine + dihydrosirohydrochlorin + H+  (cytosol)
   Genes: 411490.6.peg.1522

27. precorrin-2 C20-methyltransferase, EC 2.1.1.130
   S-Adenosyl-L-methionine + dihydrosirohydrochlorin → S-Adenosyl-L-homocysteine + H+ + Precorrin 3 A  (cytosol)
   Genes: 411490.6.1567.peg

28. sirohydrochlorin cobaltochelatase, EC 4.99.1.3
   Co2+ + dihydrosirohydrochlorin → cobalt-precorrin 2 + 3 H+  (cytosol)
   Genes: 411490.6.peg.1527

29. sirohydrochlorin dehydrogenase (NAD), EC 1.3.1.76, 2.1.1.107
   dihydrosirohydrochlorin + NAD+ → H+ + NADH + sirohydrochlorin  (cytosol)
   Genes: 411490.6.1522_2.peg or 411490.6.1572_1.peg

30. sirohydrochlorin cobaltochelatase, irreversible, EC 4.99.1.3
   Co2+ + sirohydrochlorin → cobalt-precorrin 2 + H+  (cytosol)
   Genes: 411490.6.1527_3.peg

Subsystem: Vitamin B12 metabolism